# Cardiolipin Biosynthesis CL(i-13:0/18:2(9Z,11Z)/i-15:0/a-21:0) (SMP0055104, PW056012)

Organism: Homo sapiens
Category: Metabolite Pathway / Disease

## Summary
Cardiolipin (CL) is an important component of the inner mitochondrial membrane where it constitutes about 20% of the total lipid composition. It is essential for the optimal function of numerous enzymes that are involved in mitochondrial energy metabolism. (Wikipedia) Cardiolipin biosynthesis occurs mainly in the mitochondria, but there also exists an alternative synthesis route for CDP-diacylglycerol that takes place in the endoplasmic reticulum. This second route may supplement this pathway. All membrane-localized enzymes are coloured dark green in the image. First, dihydroxyacetone phosphate (or glycerone phosphate) from glycolysis is used by the cytosolic enzyme glycerol-3-phosphate dehydrogenase [NAD(+)] to synthesize sn-glycerol 3-phosphate. Second, the mitochondrial outer membrane enzyme glycerol-3-phosphate acyltransferase esterifies an acyl-group to the sn-1 position of sn-glycerol 3-phosphate to form 1-acyl-sn-glycerol 3-phosphate (lysophosphatidic acid or LPA). Third, the enzyme 1-acyl-sn-glycerol-3-phosphate acyltransferase converts LPA into phosphatidic acid (PA or 1,2-diacyl-sn-glycerol 3-phosphate) by esterifying an acyl-group to the sn-2 position of the glycerol backbone. PA is then transferred to the inner mitochondrial membrane to continue cardiolipin synthesis. Fourth, magnesium-dependent phosphatidate cytidylyltransferase catalyzes the conversion of PA into CDP-diacylglycerol. Fifth, CDP-diacylglycerol--glycerol-3-phosphate 3-phosphatidyltransferase synthesizes phosphatidylglycerophosphate (PGP). Sixth, phosphatidylglycerophosphatase and protein-tyrosine phosphatase dephosphorylates PGP to form phosphatidylglycerol (PG). Last, cardiolipin synthase catalyzes the synthesis of cardiolipin by transferring a phosphatidyl group from a second CDP-diacylglycerol to PG. It requires a divalent metal cation cofactor. Newly synthesized cardiolipins undergo remodeling, a process carried out by the enzyme tafazzin. A mutated tafazzin gene disrupts this post-synthetic remodeling and causes Barth syndrome (BTHS), an X-linked human disease (PMID: 16973164). BTHS patients seem to lack acyl specificity and consequently, many potential cardiolipin species can exist (PMID: 16226238).

## Reactions
1. NADH + Dihydroxyacetone phosphate + Hydrogen Ion => NAD + Glycerol 3-phosphate; catalyst: Glycerol-3-phosphate dehydrogenase [NAD(+)], cytoplasmic (GPD1)
2. Isotridecanoyl-CoA + Glycerol 3-phosphate => Coenzyme A + LPA(i-13:0/0:0); catalyst: Glycerol-3-phosphate acyltransferase 1, mitochondrial (GPAM)
3. LPA(i-13:0/0:0) + (9Z,11Z)-Octadecadienoyl-CoA => PA(i-13:0/18:2(9Z,11Z)) + Coenzyme A; catalyst: 1-acyl-sn-glycerol-3-phosphate acyltransferase epsilon (AGPAT5)
4. PA(i-13:0/18:2(9Z,11Z)) + Cytidine triphosphate => CDP-DG(i-13:0/18:2(9Z,11Z)) + Pyrophosphate; catalyst: Phosphatidate cytidylyltransferase 2 (CDS2); EC 2.7.7.41
5. CDP-DG(i-13:0/18:2(9Z,11Z)) + Glycerol 3-phosphate => Cytidine monophosphate + PGP(i-13:0/18:2(9Z,11Z)); catalyst: CDP-diacylglycerol--glycerol-3-phosphate 3-phosphatidyltransferase, mitochondrial (PGS1); EC 2.7.8.5
6. Water + PGP(i-13:0/18:2(9Z,11Z)) => PG(i-13:0/18:2(9Z,11Z)) + Phosphate; catalyst: Phosphatidylglycerophosphatase and protein-tyrosine phosphatase 1 (PTPMT1)
7. CDP-DG(i-15:0/a-21:0) + PG(i-13:0/18:2(9Z,11Z)) => Cytidine monophosphate + CL(i-13:0/18:2(9Z,11Z)/i-15:0/a-21:0); catalyst: Cardiolipin synthase (CRLS1)

## Linked pathways
Glycolysis via Dihydroxyacetone phosphate

## Proteins
Phosphatidate cytidylyltransferase 2 (CDS2, O95674); Cardiolipin synthase (CRLS1, Q9UJA2); CDP-diacylglycerol--glycerol-3-phosphate 3-phosphatidyltransferase, mitochondrial (PGS1, Q32NB8); Glycerol-3-phosphate acyltransferase 1, mitochondrial (GPAM, Q9HCL2); Glycerol-3-phosphate dehydrogenase [NAD(+)], cytoplasmic (GPD1, P21695); Phosphatidylglycerophosphatase and protein-tyrosine phosphatase 1 (PTPMT1, Q8WUK0); 1-acyl-sn-glycerol-3-phosphate acyltransferase epsilon (AGPAT5, Q9NUQ2)

## Metabolites
(9Z,11Z)-Octadecadienoyl-CoA; CDP-DG(i-13:0/18:2(9Z,11Z)); CDP-DG(i-15:0/a-21:0); CL(i-13:0/18:2(9Z,11Z)/i-15:0/a-21:0); Coenzyme A; Cytidine monophosphate; Cytidine triphosphate; Dihydroxyacetone phosphate; Glycerol 3-phosphate; Hydrogen Ion; Isotridecanoyl-CoA; LPA(i-13:0/0:0); NAD; NADH; PA(i-13:0/18:2(9Z,11Z)); PG(i-13:0/18:2(9Z,11Z)); PGP(i-13:0/18:2(9Z,11Z)); Phosphate; Pyrophosphate; Water

## References
PMID 16678169, PMID 21173190, PMID 22409430, PMID 18238778, PMID 16460752, PMID 24549054, PMID 7772607, PMID 14702039, PMID 17974005